1124 (emmaatlls/git_repository_emma): Alternate Carbon and Nitrogen source, Amines and Polyamines Metabolism
Organism: an organism or community that the file does not name
8 reactions and 3 genes.
The model file names no subsystems; reactions are grouped by the subsystem or pathway that their identifiers have in BiGG, VMH, KEGG or MetaCyc, so a group may be only a fragment of its pathway.

reaction | equation | compartment | EC | gene rule | PMID
CHOLSH: CHOLINE-SULFATASE-RXN | Choline sulfate + H2O => Choline + H+ + Sulfate | cytosol | 3.1.6.6 | - | -
CREAT: Creatinase | Creatine cytosol + H2O => Sarcosine + Urea | cytosol | - | - | -
DMGDH2: Dimethylglycine dehydrogenase | N,N-Dimethylglycine + H2O + NAD+ <=> Formaldehyde + H+ + NADH + Sarcosine | cytosol | - | - | -
CRNDH: Carnitine 3 dehydrogenase | L-Carnitine + NAD+ => 3 dehydrocarnitine + H+ + NADH | cytosol | - | - | -
OCOAT4: 3 oxoacid CoA transferase  Succinyl CoA dehydrocarnitine | 3 dehydrocarnitine + Succinyl-CoA => 3 dehydrocarnitine coenzyme A + Succinate | cytosol | - | NDLJNA_02354 and NDLJNA_02355 | -
GLYBACT1r: Glycine betaine CoA C acetyltransferase | CoA + 3 dehydrocarnitine coenzyme A <=> Acetyl-CoA + Glycine betaine coenzyme A | cytosol | - | - | -
GLYBCOAT: Glycine betaine CoA thioesterase | Glycine betaine coenzyme A + H2O => CoA + Glycine betaine + H+ | cytosol | - | - | -
GBDM: Glycine betaine demethylase | Glycine betaine + H2O + O2 => N,N-Dimethylglycine + Formaldehyde + Hydrogen peroxide | cytosol | - | NDLJNA_03803 | -